AGORA2 Bacillus atrophaeus ATCC 9372 1: Pentose phosphate pathway
Organism: Bacillus atrophaeus ATCC 9372 1
28 reactions and 40 genes.

1. Deoxyribokinase, EC 2.7.1.15
   ATP + 2-deoxy-D-ribose => 2-deoxy-D-ribose 5-phosphate(2-) + ADP + proton  (cytosol)
   Genes: BATRMS_RS11995 or WP_003326663.1

2. 2-Deoxy-D-ribose-5-phosphate acetaldehyde-lyase, EC 4.1.2.4
   2-deoxy-D-ribose 5-phosphate(2-) <=> Acetaldehyde + Glyceraldehyde 3-phosphate  (cytosol)
   Genes: BATRMS_RS00405 or WP_003328079.1

3. 2-dehydro-3-deoxy-D-gluconate-6-phosphate, EC 4.1.2.14
   2-Dehydro-3-deoxy-D-gluconate 6-phosphate <=> Glyceraldehyde 3-phosphate + Pyruvate  (cytosol)
   Genes: 903520.3.3034_1.peg

4. Transaldolase, EC 2.2.1.2
   Glyceraldehyde 3-phosphate + Sedoheptulose 7-phosphate <=> D-Erythrose 4-phosphate + D-Fructose 6-phosphate  (cytosol)
   Genes: 903520.3.442_41.peg

5. Sedoheptulose 1,7-bisphosphate D-glyceraldehyde-3-phosphate-lyase, EC 4.1.2.13
   Sedoheptulose 1,7-bisphosphate <=> Dihydroxyacetone phosphate + D-Erythrose 4-phosphate  (cytosol)
   Genes: BATRMS_RS02035 or BATRMS_RS00495

6. Transketolase, EC 2.2.1.1
   D-Erythrose 4-phosphate + D-xylulose 5-phosphate(2-) <=> D-Fructose 6-phosphate + Glyceraldehyde 3-phosphate  (cytosol)
   Genes: 903520.3.2275_42.peg

7. D-xylulose-5-phosphate:thiamin diphosphate glycolaldehydetransferase
   proton + Thiamine diphosphate + D-xylulose 5-phosphate(2-) <=> alpha,beta-Dihydroxyethyl-ThDP + Glyceraldehyde 3-phosphate  (cytosol)
   Genes: dxs

8. Transketolase, EC 2.2.1.1
   alpha-D-Ribose 5-phosphate + D-xylulose 5-phosphate(2-) <=> Glyceraldehyde 3-phosphate + Sedoheptulose 7-phosphate  (cytosol)
   Genes: 903520.3.2275_42.peg

9. ATPSedoheptulose 7-phosphate 1-phosphotransferase, EC 2.7.1.11
   ATP + Sedoheptulose 7-phosphate => ADP + proton + Sedoheptulose 1,7-bisphosphate  (cytosol)
   Genes: BATRMS_RS03765 or (BATRMS_RS02650 or BATRMS_RS14860 or BATRMS_RS02655 or WP_003328098.1)

10. 2-Deoxy-D-Ribose 1-Phosphate 1, 5-Phosphomutase Ec:5.4.2.7
   2-Deoxy-D-ribose 1-phosphate <=> 2-deoxy-D-ribose 5-phosphate(2-)  (cytosol)
   Genes: (BATRMS_RS15180 or WP_003325569.1) or (BATRMS_RS13775 or WP_003325749.1)

11. beta-D-Glucose-6-phosphateNADP+ 1-oxoreductase, EC 1.1.1.49
   beta-D-glucose 6-phosphate + Nicotinamide adenine dinucleotide phosphate <=> 6-phospho-D-glucono-1,5-lactone + proton + Nicotinamide adenine dinucleotide phosphate - reduced  (cytosol)
   Genes: 903520.3.3282_46.peg

12. 6-Phosphogluconolactonase, EC 3.1.1.31
   6-phospho-D-glucono-1,5-lactone + Water => 6-Phospho-D-gluconate + proton  (cytosol)
   Genes: 903520.3.1563_32.peg

13. Phosphogluconate Dehydrogenase, EC 1.1.1.351, 1.1.1.44
   6-Phospho-D-gluconate + Nicotinamide adenine dinucleotide phosphate => Carbon dioxide + Nicotinamide adenine dinucleotide phosphate - reduced + D-ribulose 5-phosphate(2-)  (cytosol)
   Genes: 903520.3.153_18.peg or 903520.3.3283_18.peg

14. Ribulose 5-Phosphate 3-Epimerase, EC 5.1.3.1
   D-ribulose 5-phosphate(2-) <=> D-xylulose 5-phosphate(2-)  (cytosol)
   Genes: BATRMS_RS05940 or BATRMS_RS02580 or WP_003328990.1

15. Ribose-5-Phosphate Isomerase, EC 5.3.1.6
   alpha-D-Ribose 5-phosphate <=> D-ribulose 5-phosphate(2-)  (cytosol)
   Genes: 903520.3.462_40.peg

16. glucose 6-phosphate dehydrogenase
   D-Glucose 6-phosphate + Nicotinamide adenine dinucleotide phosphate => 6-phospho-D-glucono-1,5-lactone + proton + Nicotinamide adenine dinucleotide phosphate - reduced  (cytosol)
   Genes: 903520.3.3282_46.peg

17. beta-D-Glucose:NAD+ 1-oxoreductase, EC 1.1.1.47
   beta D-glucose + Nicotinamide adenine dinucleotide <=> Gluconolactone + proton + Nicotinamide adenine dinucleotide - reduced  (cytosol)
   Genes: 903520.3.1436_16.peg or 903520.3.2686_16.peg or 903520.3.2805_16.peg

18. D-Glucono-1,5-lactone lactonohydrolase, EC 3.1.1.17
   Gluconolactone + Water <=> D-gluconate + proton  (cytosol)
   Genes: BATRMS_RS10320

19. Gluconate dehydratase, EC 4.2.1.39
   D-gluconate => 2-Dehydro-3-deoxy-D-gluconate + Water  (cytosol)
   Genes: WP_003327966.1

20. gluconokinase, EC 2.7.1.12
   ATP + D-gluconate => 6-Phospho-D-gluconate + ADP + proton  (cytosol)
   Genes: BATRMS_RS00655 or BATRMS_RS00655

21. beta-D-Glucose:NADP+ 1-oxoreductase, EC 1.1.1.47
   beta D-glucose + Nicotinamide adenine dinucleotide phosphate <=> Gluconolactone + proton + Nicotinamide adenine dinucleotide phosphate - reduced  (cytosol)
   Genes: 903520.3.1436_16.peg or 903520.3.2686_16.peg or 903520.3.2805_16.peg

22. ATP:Sedoheptulose 1-Phosphotransferase, EC 2.7.1.3
   Sedoheptulose + ATP <=> Sedoheptulose 1-phosphate + ADP + proton  (cytosol)
   Genes: BATRMS_RS15320

23. Phosphopentomutase, EC 5.4.2.-, 5.4.2.2, 5.4.2.7
   alpha-D-Ribose 1-phosphate <=> alpha-D-Ribose 5-phosphate  (cytosol)
   Genes: (BATRMS_RS15180 or WP_003325569.1) or (WP_003325749.1 or BATRMS_RS13775)

24. Phosphoribosylpyrophosphate Synthetase, EC 2.7.6.1
   ATP + alpha-D-Ribose 5-phosphate <=> AMP + proton + 5-Phospho-alpha-D-ribose 1-diphosphate  (cytosol)
   Genes: BATRMS_RS18750 or WP_003328581.1

25. Ribokinase, EC 2.7.1.15
   ATP + D-ribose => ADP + proton + alpha-D-Ribose 5-phosphate  (cytosol)
   Genes: WP_003326663.1 or BATRMS_RS11995

26. D-Ribulokinase, EC 2.7.1.47
   ATP + D-ribulose => ADP + proton + D-ribulose 5-phosphate(2-)  (cytosol)
   Genes: (BATRMS_RS04985 or WP_013390617.1) or (WP_013390689.1 or BATRMS_RS01505)

27. L-ribulokinase (L-ribulose), EC 2.7.1.16
   ATP + L-Ribulose => ADP + proton + L-Ribulose 5-phosphate  (cytosol)
   Genes: BATRMS_RS04985 or WP_013390617.1

28. Xylulokinase, EC 2.7.1.17
   ATP + D-xylulose => ADP + proton + D-xylulose 5-phosphate(2-)  (cytosol)